One subsystem of Gut microbiome atlas model msp_0938, a genome-scale metabolic model of [Firmicutes] bacterium CAG:536 (metagenomic species pangenome msp_0938): 5 reactions.
The model file names no subsystems; reactions are grouped by the subsystem or pathway that their identifiers have in BiGG, VMH, KEGG or MetaCyc, so a group may be only a fragment of its pathway.

- H2O + Estrone 3-sulfate => Sulfate + H+ + Estrone in the cytosol. Estrone 3-sulfate sulfohydrolase (EC 3.1.6.1), no gene assigned.
- NADH + H+ + Urocortisone => NAD + Cortolone in the cytosol. Cortolone:NAD+ oxidoreductase (EC 1.1.1.53), no gene assigned.
- NADH + H+ + Urocortisol => NAD + Cortol in the cytosol. Cortol:NAD+ oxidoreductase (EC 1.1.1.53), no gene assigned.
- NADH + H+ + 5beta-Pregnane-3alpha,21-diol-11,20-dione => NAD + 3alpha,20alpha,21-Trihydroxy-5beta-pregnane-11-one in the cytosol. 3alpha,20alpha,21-Trihydroxy-5beta-pregnane-11-one:NAD+ (EC 1.1.1.53), no gene assigned.
- NADH + H+ + 3alpha-Hydroxy-5beta-pregnane-20-one => NAD + Diol in the cytosol. Pregnanediol:NAD+ oxidoreductase (EC 1.1.1.53), no gene assigned.

Subsystem: Steroid hormone biosynthesis